Cardiolipin Biosynthesis CL(i-12:0/a-15:0/i-17:0/i-22:0) (SMP0049981, PW050889)

Organism: Homo sapiens
Category: Disease

Description
Cardiolipin (CL) is an important component of the inner mitochondrial membrane where it constitutes about 20% of the total lipid composition. It is essential for the optimal function of numerous enzymes that are involved in mitochondrial energy metabolism. (Wikipedia) Cardiolipin biosynthesis occurs mainly in the mitochondria, but there also exists an alternative synthesis route for CDP-diacylglycerol that takes place in the endoplasmic reticulum. This second route may supplement this pathway. All membrane-localized enzymes are coloured dark green in the image. First, dihydroxyacetone phosphate (or glycerone phosphate) from glycolysis is used by the cytosolic enzyme glycerol-3-phosphate dehydrogenase [NAD(+)] to synthesize sn-glycerol 3-phosphate. Second, the mitochondrial outer membrane enzyme glycerol-3-phosphate acyltransferase esterifies an acyl-group to the sn-1 position of sn-glycerol 3-phosphate to form 1-acyl-sn-glycerol 3-phosphate (lysophosphatidic acid or LPA). Third, the enzyme 1-acyl-sn-glycerol-3-phosphate acyltransferase converts LPA into phosphatidic acid (PA or 1,2-diacyl-sn-glycerol 3-phosphate) by esterifying an acyl-group to the sn-2 position of the glycerol backbone. PA is then transferred to the inner mitochondrial membrane to continue cardiolipin synthesis. Fourth, magnesium-dependent phosphatidate cytidylyltransferase catalyzes the conversion of PA into CDP-diacylglycerol. Fifth, CDP-diacylglycerol--glycerol-3-phosphate 3-phosphatidyltransferase synthesizes phosphatidylglycerophosphate (PGP). Sixth, phosphatidylglycerophosphatase and protein-tyrosine phosphatase dephosphorylates PGP to form phosphatidylglycerol (PG). Last, cardiolipin synthase catalyzes the synthesis of cardiolipin by transferring a phosphatidyl group from a second CDP-diacylglycerol to PG. It requires a divalent metal cation cofactor. Newly synthesized cardiolipins undergo remodeling, a process carried out by the enzyme tafazzin. A mutated tafazzin gene disrupts this post-synthetic remodeling and causes Barth syndrome (BTHS), an X-linked human disease (PMID: 16973164). BTHS patients seem to lack acyl specificity and consequently, many potential cardiolipin species can exist (PMID: 16226238).

Proteins
Phosphatidate cytidylyltransferase 2 (CDS2, O95674); Cardiolipin synthase (CRLS1, Q9UJA2); CDP-diacylglycerol--glycerol-3-phosphate 3-phosphatidyltransferase, mitochondrial (PGS1, Q32NB8); Glycerol-3-phosphate acyltransferase 1, mitochondrial (GPAM, Q9HCL2); Glycerol-3-phosphate dehydrogenase [NAD(+)], cytoplasmic (GPD1, P21695); Phosphatidylglycerophosphatase and protein-tyrosine phosphatase 1 (PTPMT1, Q8WUK0); 1-acyl-sn-glycerol-3-phosphate acyltransferase epsilon (AGPAT5, Q9NUQ2)

Metabolites
Anteisopentadecanoyl-CoA; CDP-DG(i-12:0/a-15:0); CDP-DG(i-17:0/i-22:0); CL(i-12:0/a-15:0/i-17:0/i-22:0); Coenzyme A; Cytidine monophosphate; Cytidine triphosphate; Dihydroxyacetone phosphate; Glycerol 3-phosphate; Hydrogen Ion; Isododecanoyl-CoA; LPA(i-12:0/0:0); NAD; NADH; PA(i-12:0/a-15:0); PG(i-12:0/a-15:0); PGP(i-12:0/a-15:0); Phosphate; Pyrophosphate; Water

Reactions
1. NADH + Dihydroxyacetone phosphate + Hydrogen Ion => NAD + Glycerol 3-phosphate; catalyst: Glycerol-3-phosphate dehydrogenase [NAD(+)], cytoplasmic (GPD1)
2. Isododecanoyl-CoA + Glycerol 3-phosphate => Coenzyme A + LPA(i-12:0/0:0); catalyst: Glycerol-3-phosphate acyltransferase 1, mitochondrial (GPAM)
3. LPA(i-12:0/0:0) + Anteisopentadecanoyl-CoA => Coenzyme A + PA(i-12:0/a-15:0); catalyst: 1-acyl-sn-glycerol-3-phosphate acyltransferase epsilon (AGPAT5)
4. Cytidine triphosphate + PA(i-12:0/a-15:0) => CDP-DG(i-12:0/a-15:0) + Pyrophosphate; catalyst: Phosphatidate cytidylyltransferase 2 (CDS2); EC 2.7.7.41
5. CDP-DG(i-12:0/a-15:0) + Glycerol 3-phosphate => Cytidine monophosphate + PGP(i-12:0/a-15:0); catalyst: CDP-diacylglycerol--glycerol-3-phosphate 3-phosphatidyltransferase, mitochondrial (PGS1); EC 2.7.8.5
6. Water + PGP(i-12:0/a-15:0) => PG(i-12:0/a-15:0) + Phosphate; catalyst: Phosphatidylglycerophosphatase and protein-tyrosine phosphatase 1 (PTPMT1)
7. PG(i-12:0/a-15:0) + CDP-DG(i-17:0/i-22:0) => Cytidine monophosphate + CL(i-12:0/a-15:0/i-17:0/i-22:0); catalyst: Cardiolipin synthase (CRLS1)

Linked pathways
Glycolysis via Dihydroxyacetone phosphate

References
PMID 16678169, PMID 21173190, PMID 22409430, PMID 18238778, PMID 16460752, PMID 24549054, PMID 7772607, PMID 14702039, PMID 17974005